2-Oxocarboxylic acid metabolism in Arabidopsis thaliana
Subsystem of Model Exported from COBRA Toolbox (emilpaulitz/PCM), a genome-scale metabolic model of Arabidopsis thaliana. It holds 37 reactions and 45 genes.

1. ATP:L-aspartate 4-phosphotransferase (R00480), EC 2.7.2.4
   Adenosine 5-triphosphate + Aspartate → Adenosine 5-diphosphate + Aspartyl-4-phosphate  (chloroplast)
   Genes: LOC112274148 or LOC112274716 or LOC112277534
   Rhea 23776, 23777; KEGG R00480; MetaNetX MNXR96085

2. L-Aspartate-4-semialdehyde:NADP+ oxidoreductase (phosphorylating) (R02291), EC 1.2.1.11
   Nicotinamide adenine dinucleotide phosphate + Orthophosphate + Aspartate 4-semialdehyde ⇌ Nicotinamide adenine dinucleotide phosphate - reduced + H+, proton + Aspartyl-4-phosphate  (chloroplast)
   Genes: LOC112282327
   Rhea 24284, 24285; KEGG R02291; MetaNetX MNXR96039

3. oxalosuccinate carboxy-lyase (2-oxoglutarate-forming) (R00268), EC 1.1.1.42
   Oxalosuccinate ⇌ CO2, carbon dioxide + alpha-Ketoglutarate, 2-Oxoglutarate + 2 H+, proton  (chloroplast)
   Genes: lcl_NC_037262.1_prot_XP_024386930.1_208 or lcl_NC_037262.1_prot_XP_024386931.1_209 or lcl_NC_037262.1_prot_XP_024386933.1_210
   Rhea 19381, 19382; KEGG R00268; MetaNetX MNXR105305

4. Isocitrate:NADP+ oxidoreductase (decarboxylating) (R00267), EC 1.1.1.42
   Nicotinamide adenine dinucleotide phosphate + Isocitrate ⇌ Nicotinamide adenine dinucleotide phosphate - reduced + CO2, carbon dioxide + alpha-Ketoglutarate, 2-Oxoglutarate  (chloroplast)
   Genes: lcl_NC_037262.1_prot_XP_024386930.1_208 or lcl_NC_037262.1_prot_XP_024386931.1_209 or lcl_NC_037262.1_prot_XP_024386933.1_210
   KEGG R00267; MetaNetX MNXR191121

5. L-Aspartate:2-oxoglutarate aminotransferase (R00355), EC 2.6.1.1
   alpha-Ketoglutarate, 2-Oxoglutarate + Aspartate ⇌ Glutamate + Oxaloacetate  (chloroplast)
   Genes: LOC112289009 or lcl_NC_037253.1_prot_XP_024389638.1_1410
   Rhea 21824, 21825; KEGG R00355; MetaNetX MNXR192556

6. L-Phenylalanine:2-oxoglutarate aminotransferase (R00694), EC 2.6.1.1, 2.6.1.9
   alpha-Ketoglutarate, 2-Oxoglutarate + Phenylalanine ⇌ Glutamate + Phenylpyruvate  (chloroplast)
   Genes: lcl_NC_037253.1_prot_XP_024389638.1_1410
   Rhea 25152, 25153; KEGG R00694; MetaNetX MNXR126234

7. L-Leucine:2-oxoglutarate aminotransferase (R01090), EC 2.6.1.42
   alpha-Ketoglutarate, 2-Oxoglutarate + L-Leucine ⇌ Glutamate + 4-Methyl-2-oxopentanoate  (chloroplast)
   Genes: LOC112280560
   Rhea 18321, 18322; KEGG R01090; MetaNetX MNXR192685

8. L-Valine:2-oxoglutarate aminotransferase (R01214), EC 2.6.1.42
   alpha-Ketoglutarate, 2-Oxoglutarate + L-Valine ⇌ Glutamate + 3-Methyl-2-oxobutanoate  (chloroplast)
   Genes: LOC112280560
   Rhea 24813, 24814; KEGG R01214; MetaNetX MNXR96230

9. L-Isoleucine:2-oxoglutarate aminotransferase (R02199), EC 2.6.1.42
   alpha-Ketoglutarate, 2-Oxoglutarate + H+, proton + L-Isoleucine ⇌ Glutamate + (S)-3-Methyl-2-oxopentanoic acid  (chloroplast)
   Genes: LOC112280560
   Rhea 24801, 24802; KEGG R02199; MetaNetX MNXR198610

10. N2-Acetyl-L-ornithine:L-glutamate N-acetyltransferase (R02282), EC 2.3.1.35
   Glutamate + H+, proton + N-Acetylornithine → L-Ornithine + N-Acetyl-L-glutamate  (chloroplast)
   Genes: LOC112287008
   Rhea 15349, 15350; KEGG R02282; MetaNetX MNXR102221

11. acetyl-CoA:L-glutamate N-acetyltransferase (R00259), EC 2.3.1.1
   [FA0705] CoA 2:0 [Acetyl coenzyme A] + Glutamate + H+, proton ⇌ Coenzyme A + N-Acetyl-L-glutamate  (chloroplast)
   Genes: AT2G37500 or NAGS2 or NAGS1
   Rhea 24292, 24293; KEGG R00259; MetaNetX MNXR190531

12. acetyl-CoA:3-methyl-2-oxobutanoate C-acetyltransferase (thioester-hydrolysing, carboxymethyl-forming); (R01213), EC 2.3.3.13
   H2O, water + [FA0705] CoA 2:0 [Acetyl coenzyme A] + 3-Methyl-2-oxobutanoate → Coenzyme A + H+, proton + alpha-Isopropylmalate  (chloroplast)
   Genes: LOC112280084 or LOC112281412
   Rhea 21524, 21525; KEGG R01213; MetaNetX MNXR188277

13. Isocitrate:NADP+ oxidoreductase (R01899), EC 1.1.1.42
   Nicotinamide adenine dinucleotide phosphate + 2 H+, proton + Isocitrate ⇌ Nicotinamide adenine dinucleotide phosphate - reduced + Oxalosuccinate  (chloroplast)
   Genes: lcl_NC_037262.1_prot_XP_024386930.1_208 or lcl_NC_037262.1_prot_XP_024386931.1_209 or lcl_NC_037262.1_prot_XP_024386933.1_210
   KEGG R01899; MetaNetX MNXR191204

14. N-acetyl-L-glutamate-5-semialdehyde:NADP+ 5-oxidoreductase (phosphrylating) (R03443), EC 1.2.1.38
   Nicotinamide adenine dinucleotide phosphate + Orthophosphate + H+, proton + N-Acetyl-L-glutamate 5-semialdehyde ⇌ Nicotinamide adenine dinucleotide phosphate - reduced + N-Acetyl-L-glutamate 5-phosphate  (chloroplast)
   Genes: LOC112276744 or LOC112285375
   Rhea 21588, 21589; KEGG R03443; MetaNetX MNXR95530

15. 2-Isopropylmalate hydro-lyase (R03968), EC 4.2.1.33
   2 H+, proton + alpha-Isopropylmalate ⇌ H2O, water + 2-Isopropylmaleate  (chloroplast)
   Genes: AT2G43090 and IIL1
   Rhea 16293, 16294; KEGG R03968; MetaNetX MNXR195472

16. acetyl-CoA:oxaloacetate C-acetyltransferase (thioester-hydrolysing) (R00351), EC 2.3.3.1, 2.3.3.3, 2.3.3.5, 2.3.3.16
   H2O, water + [FA0705] CoA 2:0 [Acetyl coenzyme A] + Oxaloacetate → Coenzyme A + H+, proton + Citrate  (chloroplast)
   Rhea 16845, 16846; KEGG R00351; MetaNetX MNXR190844

17. 3-Isopropylmalate hydro-lyase (R04001), EC 4.2.1.33
   2 H+, proton + (2R,3S)-3-Isopropylmalate ⇌ H2O, water + 2-Isopropylmaleate  (chloroplast)
   Genes: AT2G43090 and IIL1
   Rhea 10676, 10677; KEGG R04001; MetaNetX MNXR195474

18. citrate hydro-lyase (cis-aconitate-forming) (R01325), EC 4.2.1.3
   Citrate ⇌ H2O, water + cis-Aconitate  (chloroplast)
   Genes: LOC112292378 or LOC112292402
   Rhea 10228, 10229; KEGG R01325; MetaNetX MNXR154367

19. isocitrate hydro-lyase (cis-aconitate-forming) (R01900), EC 4.2.1.3
   Isocitrate ⇌ H2O, water + cis-Aconitate  (chloroplast)
   Genes: LOC112292378 or LOC112292402
   KEGG R01900; MetaNetX MNXR191427

20. (R)-2,3-Dihydroxy-3-methylbutanoate hydro-lyase (R04441), EC 4.2.1.9
   (R)-2,3-dihydroxy-3-methylbutanoate ⇌ H2O, water + 3-Methyl-2-oxobutanoate  (chloroplast)
   Genes: LOC112288744
   Rhea 20936, 20937; KEGG R04441; MetaNetX MNXR97358

21. 2-methylmaleate hydratase; (R03898), EC 4.2.1.35
   H2O, water + 2-Methylmaleate → D-erythro-3-Methylmalate  (chloroplast)
   Genes: GRMZM5G840002_T02.CDS or GRMZM2G370852_T03.CDS or GRMZM2G010044_T01.CDS or GRMZM2G370852_T01.CDS or GRMZM5G840002_T03.CDS or GRMZM5G840002_T01.CDS
   Rhea 42424, 42425; KEGG R03898; MetaNetX MNXR153206
   Note: Evidence and GPR from Uniprot or BRENDA

22. (2R,3S)-3-methylmalate:NAD+ oxidoreductase (R00994), EC 1.1.1.85
   Nicotinamide adenine dinucleotide - reduced + CO2, carbon dioxide + 2 H+, proton + 2-Oxobutanoate ⇌ Nicotinamide adenine dinucleotide + D-erythro-3-Methylmalate  (chloroplast)
   Genes: IMD1 or IMD3 or IMD2
   Rhea 32715, 32716; KEGG R00994; MetaNetX MNXR106779

23. rxn05109 (R07399), EC 2.3.3.21
   H2O, water + Pyruvate + [FA0705] CoA 2:0 [Acetyl coenzyme A] + H+, proton → Coenzyme A + (R)-2-Methylmalate  (chloroplast)
   Genes: unknown gene
   Rhea 19045, 19046; KEGG R07399; MetaNetX MNXR149906
   Note: Evidence and GPR from Uniprot or BRENDA

24. (R)-2-methylmalate hydro-lyase (2-methylmaleate-forming) (R03896), EC 4.2.1.35
   (R)-2-Methylmalate → H2O, water + 2-Methylmaleate  (chloroplast)
   Genes: GRMZM5G840002_T02.CDS or GRMZM2G010044_T03.CDS or GRMZM2G370852_T01.CDS or GRMZM2G010044_T02.CDS or GRMZM2G370852_T03.CDS or GRMZM2G010044_T01.CDS or GRMZM2G010044_T04.CDS or GRMZM5G840002_T03.CDS or GRMZM5G840002_T01.CDS
   Rhea 22332, 22333; KEGG R03896; MetaNetX MNXR148444
   Note: Evidence and GPR from Uniprot or BRENDA

25. N2-acetyl-L-ornithine amidohydrolase (R00669), EC 3.5.1.14, 3.5.1.16
   H2O, water + N-Acetylornithine → Acetate + L-Ornithine + H+, proton  (chloroplast)
   Genes: Potri.001G143200 or Potri.003G091100
   Rhea 15941, 15942; KEGG R00669; MetaNetX MNXR95377
   Note: Evidence and GPR from Uniprot or BRENDA

26. (2R,3S)-3-isopropylmalate:NAD+ oxidoreductase (R04426), EC 1.1.1.85
   Nicotinamide adenine dinucleotide + H+, proton + (2R,3S)-3-Isopropylmalate → Nicotinamide adenine dinucleotide - reduced + (2S)-2-Isopropyl-3-oxosuccinate  (chloroplast)
   Genes: LOC112274636
   Rhea 10892, 10893; KEGG R04426; MetaNetX MNXR100878

27. 2-Oxo-4-methyl-3-carboxypentanoate decarboxylation (R01652), EC 1.1.1.85
   (2S)-2-Isopropyl-3-oxosuccinate → CO2, carbon dioxide + H+, proton + 4-Methyl-2-oxopentanoate  (chloroplast)
   Genes: LOC112274636
   Rhea 25078, 25079; KEGG R01652; MetaNetX MNXR102180

28. (R)-2,3-Dihydroxy-3-methylbutanoate:NADP+ oxidoreductase (isomerizing) (R04440), EC 1.1.1.86
   Nicotinamide adenine dinucleotide phosphate + (R)-2,3-dihydroxy-3-methylbutanoate ⇌ Nicotinamide adenine dinucleotide phosphate - reduced + H+, proton + 3-Hydroxy-3-methyl-2-oxobutanoic acid  (chloroplast)
   Genes: LOC112274346 or LOC112296085
   Rhea 31139, 31140; KEGG R04440; MetaNetX MNXR100904

29. (R)-2,3-Dihydroxy-3-methylpentanoate:NADP+ oxidoreductase (isomerizing) (R05068), EC 1.1.1.86
   Nicotinamide adenine dinucleotide phosphate + (R)-2,3-Dihydroxy-3-methylpentanoate ⇌ Nicotinamide adenine dinucleotide phosphate - reduced + H+, proton + (R)-3-Hydroxy-3-methyl-2-oxopentanoate  (chloroplast)
   Genes: LOC112274346 or LOC112296085
   KEGG R05068; MetaNetX MNXR188296

30. pyruvate:2-oxobutanoate acetaldehydetransferase (decarboxylating) (R08648), EC 2.2.1.6
   Pyruvate + 2 H+, proton + 2-Oxobutanoate → CO2, carbon dioxide + (S)-2-Aceto-2-hydroxybutanoate  (chloroplast)
   Rhea 27654, 27655; KEGG R08648; MetaNetX MNXR151587

31. (S)-2-Aceto-2-hydroxybutanoate:NADP+ oxidoreductase (isomerizing) (R05069), EC 1.1.1.86
   (S)-2-Aceto-2-hydroxybutanoate ⇌ (R)-3-Hydroxy-3-methyl-2-oxopentanoate  (chloroplast)
   Genes: LOC112274346 or LOC112296085
   Rhea 25404, 25405; KEGG R05069; MetaNetX MNXR191966

32. citrate hydroxymutase (R01324), EC 4.2.1.3
   Citrate ⇌ Isocitrate  (chloroplast)
   Genes: LOC112292378 or LOC112292402
   KEGG R01324; MetaNetX MNXR191571

33. (2R,3S)-3-isopropylmalate hydro-lyase (2-isopropylmaleate-forming) (R10170), EC 4.2.1.33
   (2R,3S)-3-Isopropylmalate ⇌ alpha-Isopropylmalate  (chloroplast)
   Genes: AT2G43090 and IIL1
   Rhea 32287, 32288; KEGG R10170; MetaNetX MNXR113536

34. 2-oxoglutarate:NAD+ 2-oxidoreductase (CoA-succinylating); (R08549), EC 1.2.1.105
   Nicotinamide adenine dinucleotide + Coenzyme A + alpha-Ketoglutarate, 2-Oxoglutarate → Nicotinamide adenine dinucleotide - reduced + CO2, carbon dioxide + Succinyl-CoA  (chloroplast)
   Genes: GRMZM2G152958_T02.CDS or GRMZM2G152958_T01.CDS or GRMZM2G145595_T02.CDS or GRMZM2G145595_T01.CDS or GRMZM2G073774_T01.CDS
   Rhea 27786, 27787; KEGG R08549; MetaNetX MNXR190634
   Note: Evidence and GPR from Uniprot or BRENDA

35. (R)-2,3-Dihydroxy-3-methylpentanoate hydro-lyase (R05070), EC 4.2.1.9
   (R)-2,3-Dihydroxy-3-methylpentanoate → H2O, water + (S)-3-Methyl-2-oxopentanoic acid  (chloroplast)
   Genes: LOC112288744
   Rhea 27694, 27695; KEGG R05070; MetaNetX MNXR198617

36. (2R,3S)-3-isopropylmalate:NAD+ oxidoreductase (R10052), EC 1.1.1.85
   Nicotinamide adenine dinucleotide + (2R,3S)-3-Isopropylmalate → Nicotinamide adenine dinucleotide - reduced + CO2, carbon dioxide + 4-Methyl-2-oxopentanoate  (chloroplast)
   Genes: LOC112274636
   Rhea 32271, 32272; KEGG R10052; MetaNetX MNXR113436

37. pyruvate:NAD+ 2-oxidoreductase (CoA-acetylating); (R00209), EC 1.2.1.104
   Nicotinamide adenine dinucleotide + Coenzyme A + Pyruvate → Nicotinamide adenine dinucleotide - reduced + CO2, carbon dioxide + [FA0705] CoA 2:0 [Acetyl coenzyme A]  (chloroplast)
   Rhea 28042, 28043; KEGG R00209; MetaNetX MNXR188625
   Note: Imported from aragem model, gpr from Uniprot